One subsystem of Psychrobacter_sp_A19_bc63_testmultiplegenomes (TheMEMOLab/SalmonMicrobialGenomeAtlas_SMGA), a genome-scale metabolic model of an organism or community that the file does not name: 10 reactions and 6 genes.

- 4-Phospho-D-erythronate + NAD+ <=> H+ + NADH + 2-Oxo-3-hydroxy-4-phosphobutanoate in the cytosol. Erythronate 4-phosphate (4per) dehydrogenase (EC 1.1.1.290), encoded by Psychrobacter_sp._A19_bc63__testmultiplegenomes.RAST.CDS.288.
- L-glutamate + 2-Oxo-3-hydroxy-4-phosphobutanoate <=> 2-Oxoglutarate + O-Phospho-4-hydroxy-L-threonine in the cytosol. O-Phospho-4-hydroxy-L-threonine:2-oxoglutarate aminotransferase (EC 2.6.1.52), encoded by Psychrobacter_sp._A19_bc63__testmultiplegenomes.RAST.CDS.1572.
- H2O + O-Phospho-4-hydroxy-L-threonine => 4-Hydroxy-L-threonine + phosphate in the cytosol. 4-Hydroxy-L-threonine synthase (EC 4.2.3, 4.2.3.1), encoded by Psychrobacter_sp._A19_bc63__testmultiplegenomes.RAST.CDS.3505.
- NAD+ + O-Phospho-4-hydroxy-L-threonine <=> 2-Amino-3-oxo-4-phosphonooxybutyrate + H+ + NADH in the cytosol. NAD-dependent threonine 4-phosphate dehydrogenase, encoded by Psychrobacter_sp._A19_bc63__testmultiplegenomes.RAST.CDS.1537.
- NAD+ + O-Phospho-4-hydroxy-L-threonine <=> 3-Amino-2-oxopropyl phosphate + CO2 + NADH in the cytosol. 4-(phosphonooxy)threonine:NAD oxidoreductase, encoded by Psychrobacter_sp._A19_bc63__testmultiplegenomes.RAST.CDS.1537.
- 3-Amino-2-oxopropyl phosphate + 1-deoxy-D-xylulose 5-phosphate => 2 H2O + H+ + Pyridoxine 5-phosphate + phosphate in the cytosol. pyridoxine 5-phosphate synthase, encoded by Psychrobacter_sp._A19_bc63__testmultiplegenomes.RAST.CDS.166.
- O2 + Pyridoxine 5-phosphate => Hydrogen peroxide + Pyridoxal 5-phosphate in the cytosol. Pyridoxine 5-Phosphate Oxidase, encoded by Psychrobacter_sp._A19_bc63__testmultiplegenomes.RAST.CDS.1425.
- NAD+ + Pyridoxine 5-phosphate => H+ + NADH + Pyridoxal 5-phosphate in the cytosol. pyridoxine 5-phosphate oxidase (anaerboic, no gene assigned.
- H2O + O2 + Pyridoxamine 5-phosphate => Hydrogen peroxide + Ammonium + Pyridoxal 5-phosphate in the cytosol. Pyridoxamine 5-Phosphate Oxidase, encoded by Psychrobacter_sp._A19_bc63__testmultiplegenomes.RAST.CDS.1425.
- ATP + Pyridoxal => ADP + H+ + Pyridoxal 5-phosphate in the cytosol. Pyridoxal Kinase (EC 2.7.1.35), no gene assigned.

Subsystem: Vitamin B6 metabolism